S34_minglc_871_04-11-2021 (andreas-wagner-uzh/community-assembly-2022): Lysine degradation
Organism: an organism or community that the file does not name
4 reactions.
The model file names no subsystems; reactions are grouped by the subsystem or pathway that their identifiers have in BiGG, VMH, KEGG or MetaCyc, so a group may be only a fragment of its pathway.

1. L-2-Aminoadipate-6-semialdehyde:NADP+ 6-oxidoreductase
   H2O + NADP + Allysine => NADPH + H+ + L-2-Aminoadipate  (cytosol)

2. Butanoyl-CoA:(acceptor) 2,3-oxidoreductase
   NAD + btcoa <=> NADH + H+ + b2coa  (cytosol)

3. 5-Acetamidopentanoate amidohydrolase
   H2O + 5-Acetamidopentanoate <=> Acetate + 5-Aminopentanoate  (cytosol)

4. 2,5-Diaminohexanoate:NAD+ oxidoreductase (deaminating)
   H2O + NAD + 2,5-Diaminohexanoate <=> NADH + NH3 + H+ + 2-Amino-5-oxohexanoate  (cytosol)